One subsystem of AGORA2 Salmonella enterica subsp enterica serovar Muenchen str 2009K 0951, a genome-scale metabolic model of Salmonella enterica subsp enterica serovar Muenchen str 2009K 0951, version 2.01: 9 reactions and 18 genes.

1. 1, 3-Diaminopropane:Oxygen Oxidoreductase (Deaminating)
   trimethylenediaminium + H2O + O2 -> beta-Aminopropion aldehyde + Hydrogen peroxide + Ammonium  (cytosol)
   Genes: WP_001094307.1
   MetaNetX MNXR94687

2. Beta-Aminopropion Aldehyde:NAD+ Oxidoreductase
   beta-Aminopropion aldehyde + H2O + NAD+ -> beta-alanine + 2 H+ + NADH  (cytosol)
   Genes: L097_RS03195 or WP_000153505.1 or WP_024154387.1 or WP_024154318.1 or WP_000183985.1
   MetaNetX MNXR95891

3. beta-Alanyl-N(pai)-methyl-L-histidine hydrolase
   Anserine + H2O <-> 3-Methylhistidine + beta-alanine  (cytosol)
   Genes: WP_000444529.1

4. N-(D-1-carboxyethyl)-beta-alanine:NAD+ oxidoreductase(beta-alanine-forming)
   beta-Alanopine + H2O + NAD+ <-> beta-alanine + H+ + NADH + Pyruvate  (cytosol)
   Genes: L097_RS17040 or WP_000624379.1

5. N-Acetyl-beta-alanine amidohydrolase
   H2O + N-Acetyl-beta-alanine <-> Acetate + beta-alanine  (cytosol)
   Genes: L097_RS22130 or WP_000271186.1

6. Aminobutyraldehyde Dehydrogenase, EC 1.2.1.-, 1.2.1.19, 1.2.1.3
   4-Aminobutanal + H2O + NAD+ -> 4-Aminobutanoate + 2 H+ + NADH  (cytosol)
   Genes: (L097_RS03195 or WP_024154387.1 or WP_000153505.1 or WP_000183985.1 or WP_024154318.1) or L097_RS25760 or (WP_001289141.1 or L097_RS06670 or WP_023223052.1)
   Rhea 19108; KEGG R02549; MetaNetX MNXR95191

7. 4-Aminobutyraldehyde:nad[c]+ oxidoreductase, EC 1.2.1.3
   4-Aminobutanal + H2O + NADP+ <-> 4-Aminobutanoate + 2 H+ + NADPH  (cytosol)
   Genes: WP_000183985.1 or WP_024154318.1 or WP_024154387.1 or WP_000153505.1 or L097_RS03195
   MetaNetX MNXR14923

8. Aspartate 1-Decarboxylase, EC 4.1.1.11, 4.1.1.15
   L-aspartate + H+ -> beta-alanine + CO2  (cytosol)
   Genes: 1328333.3.3574.peg
   Rhea 19500; KEGG R00489; MetaNetX MNXR96077

9. beta-Alanyl-CoA cmmonia-lyase
   beta-Alanyl-CoA <-> H+ + Ammonium + acryloyl-CoA(4-)  (cytosol)
   Genes: WP_001230054.1 or L097_RS00940

Genes: WP_001094307.1, L097_RS03195, WP_024154387.1, WP_000153505.1, WP_000183985.1, WP_024154318.1, L097_RS25760, WP_001289141.1, L097_RS06670, WP_023223052.1, 1328333.3.3574.peg, WP_001230054.1, L097_RS00940, WP_000444529.1, L097_RS17040, WP_000624379.1, L097_RS22130, WP_000271186.1

Subsystem: Beta-alanine metabolism